SRR9220211.asm1 (Gibbons-Lab/2021_microbiome_course_data): Glycine, serine and threonine metabolism
Organism: an organism or community that the file does not name
7 reactions and 9 genes.
The model file names no subsystems; reactions are grouped by the subsystem or pathway that their identifiers have in BiGG, VMH, KEGG or MetaCyc, so a group may be only a fragment of its pathway.

1. CHOLD3
   Choline + Nicotinamide adenine dinucleotide phosphate → Betaine aldehyde + H+ + Nicotinamide adenine dinucleotide phosphate - reduced  (cytosol)
   Genes: k141_268_11

2. Betaine-aldehyde dehydrogenase, EC 1.2.1.8
   Betaine aldehyde + H2O + Nicotinamide adenine dinucleotide → Glycine betaine + 2 H+ + Nicotinamide adenine dinucleotide - reduced  (cytosol)
   Genes: k141_468_20

3. L-cysteine, EC 4.2.1.22, 4.4.1.1
   Hydrogen sulfide + L-Serine ⇌ L-Cysteine + H2O  (cytosol)
   Genes: k141_866_4

4. Glycine-cleavage complex, EC 1.4.4.2
   Glycine + H+ + Lipoylprotein S2X → S Aminomethyldihydrolipoylprotein CH6NS2X + CO2  (cytosol)
   Genes: k141_43_58 or (k141_43_58 and k141_856_22)

5. 2-Oxobutanoate dehydrogenase, cytosolic
   2-Oxobutanoate + Coenzyme A + Nicotinamide adenine dinucleotide → CO2 + Nicotinamide adenine dinucleotide - reduced + Propanoyl-CoA  (cytosol)
   Genes: (k141_856_19 and k141_856_20 and k141_856_21) or (k141_856_19 and k141_856_20 and k141_856_21 and k141_856_22)

6. Serine racemase, EC 5.1.1.10, 5.1.1.18
   L-Serine ⇌ D-Serine  (cytosol)
   Genes: k141_321_59

7. ALAS
   Glycine + H+ + Succinyl-CoA ⇌ 5-Amino-4-oxopentanoate + CO2 + Coenzyme A  (cytosol)